methionine synthesis, threonine synthesis in Arabidopsis thaliana
Subsystem of Arnold2014_fum2_Cntl_Loopless_Cyclic (HAHerrmann/FluxSamplingCol0Fum2), a genome-scale metabolic model of Arabidopsis thaliana. It holds 3 reactions and 4 genes.

reaction | equation | compartment | EC | gene rule | PMID
HSerDHNADP_h: H-Ser dehydrogenase | Aspartate 4-semialdehyde + NADPH + H+, proton -> Homoserine + NADP+ | chloroplast | 1.1.1.3 | 4*(AK-HSDH I AK-HSDH II) | - Closed in the default model.
HSerK_h: H-Ser kinase | Homoserine + ATP -> H+, proton + ADP + O-Phosphohomoserine | chloroplast | 2.7.1.39 | HSK | -
HSerDHNAD_h: H-Ser dehydrogenase | NADH + Aspartate 4-semialdehyde + H+, proton -> Homoserine + NAD+ | chloroplast | 1.1.1.3 | 4*(AK-HSDH I AK-HSDH II) | -